One subsystem of 1262959.0 (lanl/friendlyNets), a genome-scale metabolic model of Ruminococcus sp. CAG:488: 3 reactions and 2 genes.
The model file names no subsystems; reactions are grouped by the subsystem or pathway that their identifiers have in BiGG, VMH, KEGG or MetaCyc, so a group may be only a fragment of its pathway.

reaction | equation | compartment | EC | gene rule | PMID
2-Amino-4-hydroxy-6-(erythro-1,2,3-trihydroxypropyl) dihydropteridine triphosphate phosphohydrolase (alkaline optimum) | 7,8-Dihydroneopterin 3'-triphosphate + 3 H2O → Dihydroneopterin + 3 Phosphate + 3 H+ | cytosol | 3.1.3.1 | CDA20461.1 | -
7,8-dihydropteroate:L-glutamate ligase (ADP-forming) | Dihydropteroate + ATP + L-Glutamate → ADP + Phosphate + H+ + Dihydrofolate | cytosol | 6.3.2.12, 6.3.2.17 | CDA19877.1 and CDA19877.1 | -
Tetrahydrofolate:L-glutamate gamma-ligase (ADP-forming) | ATP + L-Glutamate + Tetrahydrofolate → THF-L-glutamate + ADP + Phosphate + H+ | cytosol | 6.3.2.17 | CDA19877.1 | -

Genes: CDA20461.1, CDA19877.1

Subsystem: Folate biosynthesis